One subsystem of output_orthofinder_from_ec042 (PaulineGHG/aucomana), a genome-scale metabolic model of an organism or community that the file does not name: 3 reactions and 4 genes.

reaction | equation | compartment | EC | gene rule | PMID
phosphomethylpyrimidine kinase | 4-amino-2-methyl-5-(phosphooxymethyl)pyrimidine + ATP → 4-amino-2-methyl-5-(diphosphooxymethyl)pyrimidine + ADP | cytosol | - | ECIAI1_2177 | -
thiamine-phosphate pyrophosphorylase | 4-methyl-5-(2-phosphooxyethyl)thiazole + 4-amino-2-methyl-5-(diphosphooxymethyl)pyrimidine + H+ → thiamine phosphate + diphosphate | cytosol | - | ECIAI1_4208 | -
hydroxyethylthiazole kinase | ATP + 5-(2-hydroxyethyl)-4-methylthiazole → H+ + ADP + 4-methyl-5-(2-phosphooxyethyl)thiazole | cytosol | - | (ECIAI1_0424) or (ECIAI1_2178) | -

Subsystem: thiamine salvage IV (yeast)